EMBL GEMs Campylobacter coli aerotolerant OR12: Alternate Carbon Metabolism
Organism: Campylobacter coli aerotolerant OR12
31 reactions and 23 genes.
The model file names no subsystems; reactions are grouped by the subsystem or pathway that their identifiers have in BiGG, VMH, KEGG or MetaCyc, so a group may be only a fragment of its pathway.

- H2O + 2-Hydroxyhepta-2-4-dienedioate -> 2,4-Dihydroxyhept-2-enedioate in the cytosol. 2hh24dd hydratase, no gene assigned.
- 2,4-Dihydroxyhept-2-enedioate -> Pyruvate + Succinic semialdehyde in the cytosol. 2,4-dihydroxyhept-2-ene-1,7-dioic acid aldolase (EC 4.1.2.52), encoded by WP_002779190.1.
- Methylisocitrate <-> Pyruvate + Succinate in the cytosol. Methylisocitrate lyase (EC 4.1.3.30), encoded by prpB.
- D-Ribulose 5-phosphate <-> D-Arabinose 5-phosphate in the cytosol. Arabinose-5-phosphate isomerase (EC 5.3.1.13), encoded by WP_072216310.1.
- N-Acetylneuraminate -> N-Acetyl-D-mannosamine + Pyruvate in the cytosol. N-Acetylneuraminate lyase (EC 4.1.3.3), no gene assigned.
- Methanol + Nicotinamide adenine dinucleotide <-> Formaldehyde + H+ + Nicotinamide adenine dinucleotide - reduced in the cytosol. Alcohol dehydrogenase (methanol) (EC 1.1.1.244), encoded by FOC43_RS00655.
- D-Glyceraldehyde + H+ + Nicotinamide adenine dinucleotide - reduced <-> Glycerol + Nicotinamide adenine dinucleotide in the cytosol. Alcohol dehydrogenase (glycerol) (EC 1.1.1.72), no gene assigned.
- D-Altronate -> 2-Dehydro-3-deoxy-D-gluconate + H2O in the cytosol. Altronate hydrolase (EC 4.2.1.7), encoded by FOC43_RS05015.
- D Arabinose <-> D-Ribulose in the cytosol. L-fucose isomerase (EC 5.3.1.3), encoded by WP_058914616.1.
- Glycerol 3-phosphate + Nicotinamide adenine dinucleotide phosphate <-> Dihydroxyacetone phosphate + H+ + Nicotinamide adenine dinucleotide phosphate - reduced in the cytosol. Glycerol-3-phosphate dehydrogenase (NADP) (EC 1.1.1.94), encoded by FOC43_RS01685.
- ATP + D-Galactose <-> ADP + Alpha-D-Galactose 1-phosphate + H+ in the cytosol. Galactokinase (EC 2.7.1.6), no gene assigned.
- Alpha-D-Galactose 1-phosphate + UDPglucose <-> D-Glucose 1-phosphate + UDPgalactose in the cytosol. UDPglucose--hexose-1-phosphate uridylyltransferase (EC 2.7.7.12), no gene assigned.
- UDPglucose <-> UDPgalactose in the cytosol. UDPglucose 4-epimerase (EC 5.1.3.2), encoded by pglF or WP_002777216.1 or pseB or WP_044601066.1 or WP_048813195.1.
- D-Glucarate -> 5-Dehydro-4-deoxy-D-glucarate + H2O in the cytosol. Glucarate dehydratase (EC 4.2.1.40), no gene assigned.
- 5-Dehydro-4-deoxy-D-glucarate -> 2-Hydroxy-3-oxopropanoate + Pyruvate in the cytosol. 5-dehydro-4-deoxyglucarate aldolase (EC 4.1.2.20), encoded by WP_002779190.1.
- Hydroxypyruvate <-> 2-Hydroxy-3-oxopropanoate in the cytosol. Hydroxypyruvate isomerase (EC 5.3.1.22), no gene assigned.
- D-Galacturonate <-> D-Tagaturonate in the cytosol. Glucuronate isomerase (D-galacturonate) (EC 5.3.1.12), no gene assigned.
- D-Altronate + Nicotinamide adenine dinucleotide <-> H+ + Nicotinamide adenine dinucleotide - reduced + D-Tagaturonate in the cytosol. Tagaturonate reductase (EC 1.1.1.58), no gene assigned.
- H2O + L-Lactaldehyde + Nicotinamide adenine dinucleotide -> 2 H+ + L-Lactate + Nicotinamide adenine dinucleotide - reduced in the cytosol. Lactaldehyde dehydrogenase (EC 1.2.1.22), encoded by aldA.
- H+ + L-Lactaldehyde + Nicotinamide adenine dinucleotide - reduced <-> (S)-Propane-1,2-diol + Nicotinamide adenine dinucleotide in the cytosol. Lacaldehyde reductase (S-propane-1,2-diol forming) (EC 1.1.1.77), no gene assigned.
- 2-Phosphoglycolate + H2O -> Glycolate + Phosphate in the cytosol. Phosphoglycolate phosphatase (EC 3.1.3.18), encoded by FOC43_RS01440 or WP_002792051.1.
- D-Mannose 1-phosphate <-> D-Mannose 6-phosphate in the cytosol. Phosphomannomutase (EC 5.4.2.8), encoded by WP_002823269.1 or WP_002829450.1.
- D-Mannose 6-phosphate <-> D-Fructose 6-phosphate in the cytosol. Mannose-6-phosphate isomerase (EC 5.3.1.8), encoded by WP_002823269.1.
- 2-Oxobutanoate + Coenzyme A + Ferredoxin (oxidized form 4:2) <-> CO2 + H+ + Propanoyl-CoA + Ferredoxin (reduced form 4:2) in the cytosol. Pyruvate synthase, no gene assigned.
- H2O + Oxaloacetate + Propanoyl-CoA -> 2-Methylcitrate + Coenzyme A + H+ in the cytosol. 2-methylcitrate synthase (EC 2.3.3.5), encoded by FOC43_RS06140.
- 2-Methylcitrate -> Cis-2-Methylaconitate + H2O in the cytosol. 2-methylcitrate dehydratase (EC 4.2.1.79), encoded by prpD.
- Cis-2-Methylaconitate + H2O <-> Methylisocitrate in the cytosol. 2-methylisocitrate dehydratase (EC 4.2.1.99), encoded by FOC43_RS03475.
- Phosphate + Propanoyl-CoA -> Coenzyme A + Propanoyl phosphate in the cytosol. Phosphate acetyltransferase (EC 2.3.1.8), encoded by WP_072214017.1.
- ADP + Propanoyl phosphate <-> ATP + Propionate (n-C3:0) in the cytosol. Propionate kinase (EC 2.7.2.15), encoded by WP_058914646.1.
- Formyl-CoA + Oxalate <-> Formate + Oxalyl-CoA in the cytosol. Formyl-CoA Transferase (EC 2.8.3.16), encoded by FOC43_RS05235.
- H+ + Oxalyl-CoA -> CO2 + Formyl-CoA in the cytosol. Oxalyl-CoA decarboxylase (EC 4.1.1.8), no gene assigned.

Genes: WP_072216310.1, FOC43_RS00655, FOC43_RS05015, WP_058914616.1, WP_002779190.1, FOC43_RS05235, FOC43_RS01685, aldA, WP_002823269.1, prpD, prpB, FOC43_RS06140, FOC43_RS03475, FOC43_RS01440, WP_002792051.1, WP_002829450.1, WP_058914646.1, WP_072214017.1, pglF, WP_002777216.1, pseB, WP_044601066.1, WP_048813195.1